Path2Models BMID000000141496: genome-scale metabolic model of Leadbetterella byssophila (strain DSM 17132 / KACC 11308 / 4M15)
Generated automatically from KEGG and MetaCyc with the SuBliMinaL Toolbox for the Path2Models project (PMID 24180668). The file also holds 1745 placeholder transport steps without genes, one for each metabolite, which are not listed.

The model has 1694 reactions, 3427 metabolites and 1313 genes. Metabolites by compartment: intracellular 1697, extracellular 1697, biomass 33.
The model assigns no subsystems; reactions are grouped by the KEGG pathway of their KEGG reaction, so a group may be only a fragment of its pathway. Arrows are two-way because the pipeline did not curate directions.

Subsystems (reactions, genes):
- Reactions with no subsystem: 623, 471
- Purine metabolism: 89, 102
- Pyrimidine metabolism: 67, 69
- Arginine and proline metabolism: 58, 69
- Fatty acid biosynthesis: 46, 25
- Pyruvate metabolism: 38, 52
- Glycolysis / Gluconeogenesis: 37, 66
- Amino sugar and nucleotide sugar metabolism: 30, 44
- Phenylalanine, tyrosine and tryptophan biosynthesis: 30, 39
- Porphyrin and chlorophyll metabolism: 30, 32
- Cysteine and methionine metabolism: 29, 28
- Carbon fixation pathways in prokaryotes: 28, 47
- Alanine, aspartate and glutamate metabolism: 28, 45
- Pentose phosphate pathway: 27, 38
- Glycine, serine and threonine metabolism: 27, 54
- One carbon pool by folate: 26, 22
- Aminoacyl-tRNA biosynthesis: 26, 46
- Citrate cycle (TCA cycle): 25, 30
- Valine, leucine and isoleucine biosynthesis: 25, 26
- Folate biosynthesis: 25, 18
- Glycerophospholipid metabolism: 23, 26
- Methane metabolism: 22, 46
- Starch and sucrose metabolism: 22, 27
- Nicotinate and nicotinamide metabolism: 22, 19
- Glyoxylate and dicarboxylate metabolism: 21, 33
- Carbon fixation in photosynthetic organisms: 20, 30
- Fatty acid degradation: 20, 19
- Pantothenate and CoA biosynthesis: 20, 32
- Valine, leucine and isoleucine degradation: 19, 25
- Ubiquinone and other terpenoid-quinone biosynthesis: 18, 18
- Lysine biosynthesis: 18, 31
- Histidine metabolism: 18, 28
- Phenylalanine metabolism: 18, 23
- Vitamin B6 metabolism: 18, 14
- Pentose and glucuronate interconversions: 17, 27
- Butanoate metabolism: 17, 21
- Terpenoid backbone biosynthesis: 17, 22
- Fructose and mannose metabolism: 16, 23
- Propanoate metabolism: 16, 17
- Glutathione metabolism: 16, 14
- Inositol phosphate metabolism: 15, 12
- Fatty acid elongation: 14, 8
- Peptidoglycan biosynthesis: 14, 17
- Galactose metabolism: 13, 10
- Thiamine metabolism: 13, 14
- Tryptophan metabolism: 12, 19
- Lipopolysaccharide biosynthesis: 12, 18
- Riboflavin metabolism: 12, 14
- Tyrosine metabolism: 11, 13
- Sulfur metabolism: 11, 16
- Nitrogen metabolism: 11, 27
- Biosynthesis of unsaturated fatty acids: 10, 16
- Lysine degradation: 10, 15
- Cyanoamino acid metabolism: 10, 12
- Biotin metabolism: 10, 14
- Selenocompound metabolism: 9, 13
- Streptomycin biosynthesis: 9, 14
- Benzoate degradation: 8, 13
- Glycerolipid metabolism: 8, 15
- D-Glutamine and D-glutamate metabolism: 6, 15
- beta-Alanine metabolism: 6, 8
- Chlorocyclohexane and chlorobenzene degradation: 6, 2
- alpha-Linolenic acid metabolism: 6, 4
- Lipoic acid metabolism: 6, 4
- Steroid degradation: 6, 1
- Ascorbate and aldarate metabolism: 5, 9
- Taurine and hypotaurine metabolism: 5, 10
- C5-Branched dibasic acid metabolism: 5, 9
- Phenylpropanoid biosynthesis: 5, 3
- Polycyclic aromatic hydrocarbon degradation: 4, 2
- Polyketide sugar unit biosynthesis: 4, 9
- Arachidonic acid metabolism: 4, 6
- Glucosinolate biosynthesis: 3, 5
- Geraniol degradation: 3, 2
- Penicillin and cephalosporin biosynthesis: 3, 5
- Tropane, piperidine and pyridine alkaloid biosynthesis: 3, 3
- Phosphonate and phosphinate metabolism: 3, 4
- Butirosin and neomycin biosynthesis: 3, 5
- Toluene degradation: 3, 3
- Chloroalkane and chloroalkene degradation: 3, 3
- Caprolactam degradation: 3, 2
- Ether lipid metabolism: 3, 2
- Xylene degradation: 3, 6
- Synthesis and degradation of ketone bodies: 2, 4
- Styrene degradation: 2, 6
- Novobiocin biosynthesis: 2, 3
- Isoquinoline alkaloid biosynthesis: 2, 2
- Fluorobenzoate degradation: 2, 1
- D-Alanine metabolism: 2, 8
- Sphingolipid metabolism: 2, 1
- Glycosphingolipid biosynthesis - ganglio series: 2, 2
- Glycosaminoglycan degradation: 2, 2
- Aminobenzoate degradation: 2, 3
- Retinol metabolism: 2, 2
- Dioxin degradation: 2, 6
- Biosynthesis of siderophore group nonribosomal peptides: 1, 1
- Benzoxazinoid biosynthesis: 1, 3
- Biosynthesis of vancomycin group antibiotics: 1, 3
- Tetracycline biosynthesis: 1, 5
- Aflatoxin biosynthesis: 1, 5
- Zeatin biosynthesis: 1, 2
- N-Glycan biosynthesis: 1, 1
- Steroid hormone biosynthesis: 1, 1
- Biosynthesis of ansamycins: 1, 2
- Limonene and pinene degradation: 1, 3
- Ethylbenzene degradation: 1, 1
- Atrazine degradation: 1, 2
- Biosynthesis of type II polyketide products: 1, 1
- Primary bile acid biosynthesis: 1, 1

Biomass reaction BIOMASS_REACTION: glycine + L-tyrosine zwitterion + L-aspartate(1-) + L-lysinium(1+) + L-threonine zwitterion + L-isoleucine zwitterion + L-leucine zwitterion + L-valine zwitterion + L-argininium(1+) + L-asparagine zwitterion + glutamate(1-) + L-glutamine zwitterion + L-proline + L-histidine zwitterion + L-alanine zwitterion + L-serine + L-cysteine zwitterion + L-methionine zwitterion + L-phenylalanine + L-tryptophan zwitterion + AMP + GMP(3-) + CMP + UMP(2-) + dAMP + dGMP(2-) + dCMP(2-) + dTMP + glycogen + ATP => ADP + phosphate + biomass